AGORA2 Actinobacillus pleuropneumoniae serovar 3 str JL03: Cholesterol metabolism
Organism: Actinobacillus pleuropneumoniae serovar 3 str JL03
5 reactions and 4 genes.

- Dimethylallyl diphosphate + Isopentenyl diphosphate -> Geranyl diphosphate + Diphosphate in the cytosol. Dimethylallyltranstransferase (EC 2.5.1.1), encoded by APJL_RS03985 and unknown gene and APJL_RS10320 and unknown gene. Rhea 22411; KEGG R01658; MetaNetX MNXR97512.
- Geranyl diphosphate + Isopentenyl diphosphate -> Farnesyl diphosphate + Diphosphate in the cytosol. Geranyltranstransferase (EC 2.5.1.10), encoded by (unknown gene and APJL_RS03985 and APJL_RS10320 and unknown gene) or APJL_RS03985. Rhea 19364; KEGG R02003; MetaNetX MNXR99634.
- Farnesyl diphosphate + Isopentenyl diphosphate -> 2-trans,6-trans,10-trans-geranylgeranyl diphosphate(3-) + Diphosphate in the cytosol. Farnesyltranstransferase (EC 2.5.1.29), encoded by APJL_RS10320. MetaNetX MNXR55435.
- Farnesyl diphosphate + Isopentenyl diphosphate -> Diphosphate + trans,trans,cis-Geranylgeranyl diphosphate in the cytosol. Farnesyltranstransferase (Trans, Trans, Cis-Geranylgeranyl Diphosphate-Generating) (EC 2.5.1.-), encoded by APJL_RS02165. MetaNetX MNXR99666.
- H+ + NADH + O2 + squalene -> (S)-2,3-epoxysqualene + H2O + NAD+ in the cytosol. Squalene epoxidase (nad[c]), encoded by sodA. MetaNetX MNXR4898.

Genes: APJL_RS03985, APJL_RS10320, APJL_RS02165, sodA